One subsystem of Path2Models BMID000000140314, a genome-scale metabolic model of Thermosphaera aggregans (strain DSM 11486 / M11TL): 13 reactions and 15 genes.
The model assigns no subsystems; reactions are grouped by the KEGG pathway of their KEGG reaction, so a group may be only a fragment of its pathway. Arrows are two-way because the pipeline did not curate directions.

1. Acetyl-CoA:acetyl-CoA C-acetyltransferase, EC 2.3.1.16, 2.3.1.9
   CoA + acetoacetyl-CoA(4-) ⇌ 2 acetyl-CoA(4-)  (intracellular)
   Genes: TAGG_RS02120

2. acetyl-CoA:oxaloacetate C-acetyltransferase (thioester-hydrolysing), EC 2.3.3.1, 2.3.3.3, 4.1.3.7
   H2O + acetyl-CoA(4-) + oxaloacetate ⇌ H(+) + CoA + citrate  (intracellular)

3. citrate hydro-lyase (cis-aconitate-forming), EC 4.2.1.3, 4.2.1.4
   H2O + cis-aconitate(3-) ⇌ citrate  (intracellular)
   Genes: MetaCyc_GHBI_1189_MONOMER

4. L-Glutamate:ammonia ligase (ADP-forming), EC 6.3.1.2
   H(+) + L-glutamine zwitterion + ADP + phosphate ⇌ NH4(+) + ATP + L-glutamate  (intracellular)
   Genes: TAGG_RS02615 or MetaCyc_GHBI_530_MONOMER

5. glycine synthase, EC 1.4.4.2, 1.8.1.4, 2.1.2.10
   glycine + (6S)-5,6,7,8-tetrahydrofolate + NAD(+) ⇌ NADH(2-) + CO(2) + NH4(+) + (6R)-5,10-methylenetetrahydrofolate  (intracellular)
   Genes: gcvH or gcvT or MetaCyc_GHBI_415_MONOMER

6. Formate:NAD+ oxidoreductase, EC 1.2.1.2
   formate + NAD(+) ⇌ NADH(2-) + CO(2)  (intracellular)
   Genes: TAGG_RS03935

7. (S)-malate:NAD+ oxidoreductase, EC 1.1.1.299, 1.1.1.37, 1.1.1.38
   H(+) + NADH(2-) + oxaloacetate ⇌ NAD(+) + (S)-malate  (intracellular)

8. 5,10-Methylenetetrahydrofolate:glycine hydroxymethyltransferase, EC 2.1.2.1
   (6R)-5,10-methylenetetrahydrofolate + H2O + glycine ⇌ L-serine + (6S)-5,6,7,8-tetrahydrofolate  (intracellular)
   Genes: glyA or gcvT or MetaCyc_GHBI_416_MONOMER

9. L-Serine:glyoxylate aminotransferase, EC 2.6.1.45
   L-serine + glyoxylate ⇌ glycine + 3-hydroxypyruvate  (intracellular)
   Genes: glyA

10. 10-Formyltetrahydrofolate amidohydrolase, EC 3.5.1.10
   H2O + 10-formyltetrahydrofolate(2-) ⇌ H(+) + formate + (6S)-5,6,7,8-tetrahydrofolate  (intracellular)

11. D-Ribulose 1,5-bisphosphate oxygenase, EC 4.1.1.-, 4.1.1.39
   2 H(+) + 3-phospho-D-glycerate + 2-phosphonatoglycolate(3-) ⇌ D-ribulose 1,5-bisphosphate(4-) + dioxygen  (intracellular)
   Genes: rbcL

12. 2-Phosphoglycolate phosphohydrolase, EC 3.1.3.18
   H2O + 2-phosphonatoglycolate(3-) ⇌ glycolate + phosphate  (intracellular)
   Genes: TAGG_RS00320 or TAGG_RS01750 or TAGG_RS05500 or MetaCyc_GHBI_63_MONOMER

13. (3R)-3-Hydroxybutanoyl-CoA hydro-lyase, EC 1.1.1.36, 4.2.1.55
   H2O + crotonoyl-CoA(4-) ⇌ (R)-3-hydroxybutanoyl-CoA(4-)  (intracellular)

Subsystem: Glyoxylate and dicarboxylate metabolism